alpha-Linolenic acid metabolism - Francisella tularensis subsp. novicida F6168
KEGG pathway ftd00592
Organism: Francisella tularensis subsp. novicida F6168 (Prokaryotes > Bacteria > other Gammaproteobacteria > Francisella)
Projected from a reference pathway through KEGG orthologs, so not all of it need apply to this organism.
Class: Metabolism > Lipid metabolism

Reactions:
- 3-Oxo-OPC8-CoA => OPC6-CoA. OPC6-CoA + Acetyl-CoA <=> CoA + 3-Oxo-OPC8-CoA (R07891, EC 2.3.1.16). Catalysed by acetyl-CoA acyltransferase: AS84_1066.
- 3-Oxo-OPC6-CoA => OPC4-CoA. OPC4-CoA + Acetyl-CoA <=> CoA + 3-Oxo-OPC6-CoA (R07895, EC 2.3.1.16). Catalysed by acetyl-CoA acyltransferase: AS84_1066.
- 3-Oxo-OPC4-CoA => (+)-7-Isojasmonic acid CoA. (+)-7-Isojasmonic acid CoA + Acetyl-CoA <=> CoA + 3-Oxo-OPC4-CoA (R07899, EC 2.3.1.16). Catalysed by acetyl-CoA acyltransferase: AS84_1066.
